Glycolysis / Gluconeogenesis in Treponema sp. UBA3862
Subsystem of 1947718.0 (lanl/friendlyNets), a genome-scale metabolic model of Treponema sp. UBA3862. It holds 9 reactions and 12 genes.
The model file names no subsystems; reactions are grouped by the subsystem or pathway that their identifiers have in BiGG, VMH, KEGG or MetaCyc, so a group may be only a fragment of its pathway.

1. GTP:oxaloacetate carboxy-lyase (adding GTP;phosphoenolpyruvate-forming) (rxn00305_c0), EC 4.1.1.32
   Oxaloacetate + GTP => CO2 + GDP + Phosphoenolpyruvate  (cytosol)
   Genes: MCR5172910.1

2. 2-phospho-D-glycerate hydro-lyase (phosphoenolpyruvate-forming) (rxn00459_c0), EC 4.2.1.11
   2-Phospho-D-glycerate <=> H2O + Phosphoenolpyruvate  (cytosol)
   Genes: MCR5171280.1

3. beta-D-Glucose 6-phosphate ketol-isomerase (rxn02380_c0), EC 5.3.1.9
   beta-D-Glucose 6-phosphate <=> D-fructose-6-phosphate  (cytosol)
   Genes: MCR5172323.1

4. D-glyceraldehyde-3-phosphate aldose-ketose-isomerase (rxn00747_c0), EC 5.3.1.1
   Glyceraldehyde3-phosphate <=> Glycerone-phosphate  (cytosol)
   Genes: MCR5172663.1

5. 2-Phospho-D-glycerate 2,3-phosphomutase (rxn01106_c0), EC 5.4.2.1, 5.4.2.11, 5.4.2.12
   2-Phospho-D-glycerate <=> 3-Phosphoglycerate  (cytosol)
   Genes: MCR5172192.1

6. ATP:3-phospho-D-glycerate 1-phosphotransferase (rxn01100_c0), EC 2.7.2.3
   3-Phosphoglycerate + ATP <=> 1,3-Bisphospho-D-glycerate + ADP  (cytosol)
   Genes: MCR5172512.1 or MCR5172662.1

7. Ethanol:NAD+ oxidoreductase (rxn00543_c0), EC 1.1.1.1, 1.1.1.71
   Ethanol + NAD <=> NADH + H+ + Acetaldehyde  (cytosol)
   Genes: MCR5171728.1

8. pyruvate:thiamin diphosphate acetaldehydetransferase (decarboxylating) (rxn00011_c0), EC 1.2.4.1, 2.2.1.6, 4.1.1.1
   TPP + Pyruvate + H+ => 2-Hydroxyethyl-ThPP + CO2  (cytosol)
   Genes: MCR5172248.1 and (MCR5171906.1 or MCR5171910.1)

9. Acetate:CoA ligase (AMP-forming) (rxn00175_c0), EC 6.2.1.1
   ATP + CoA + Acetate => PPi + AMP + Acetyl-CoA + H+  (cytosol)
   Genes: MCR5172456.1

Genes: MCR5172910.1, MCR5172323.1, MCR5172663.1, MCR5172512.1, MCR5172662.1, MCR5172192.1, MCR5171728.1, MCR5172248.1, MCR5171906.1, MCR5171910.1, MCR5171280.1, MCR5172456.1